2-Oxocarboxylic acid metabolism - Methanococcus mangrovi CF
KEGG pathway mmvi01210
Organism: Methanococcus mangrovi CF
Derived from the reference map by orthology, which does not show that the pathway is active here.
Only part of this genome's gene assignments is listed here.
Class: Pathway map

Reactions:
  Pyruvate => (S)-2-Acetolactate. (S)-2-Acetolactate + CO2 <=> 2 Pyruvate (R00226, EC 2.2.1.6). Catalysed by acetolactate synthase I/III small subunit: ilvN (ACS5L2_03115).
  2-Oxobutanoate => (S)-2-Aceto-2-hydroxybutanoate. Pyruvate + 2-Oxobutanoate <=> (S)-2-Aceto-2-hydroxybutanoate + CO2 (R08648, EC 2.2.1.6). Catalysed by acetolactate synthase I/III small subunit: ilvN.
  N-Acetyl-L-glutamate => N-Acetyl-L-glutamate 5-phosphate. ATP + N-Acetyl-L-glutamate <=> ADP + N-Acetyl-L-glutamate 5-phosphate (R02649, EC 2.7.2.8). Catalysed by acetylglutamate kinase: argB (ACS5L2_08705).
  N-Acetyl-L-glutamate 5-phosphate => N-Acetyl-L-glutamate 5-semialdehyde. N-Acetyl-L-glutamate 5-semialdehyde + Orthophosphate + NADP+ <=> N-Acetyl-L-glutamate 5-phosphate + NADPH + H+ (R03443, EC 1.2.1.38). Catalysed by N-acetyl-gamma-glutamyl-phosphate reductase: argC (ACS5L2_09030).
  Pyruvate => Acetyl-CoA. 2 Reduced ferredoxin + Acetyl-CoA + CO2 + 2 H+ <=> 2 Oxidized ferredoxin + Pyruvate + CoA (R01196, EC 1.2.7.1). Catalysed by pyruvate ferredoxin oxidoreductase alpha subunit: porA (ACS5L2_07230).
  2-Oxobutanoate => Propanoyl-CoA. 2 Oxidized ferredoxin + 2-Oxobutanoate + CoA <=> 2 Reduced ferredoxin + Propanoyl-CoA + CO2 + 2 H+ (R01199, EC 1.2.7.1). Catalysed by pyruvate ferredoxin oxidoreductase alpha subunit: porA.
